Biosynthesis of nucleotide sugars - Arcobacter acticola
KEGG pathway paco01250
Organism: Arcobacter acticola (Prokaryotes > Bacteria > Campylobacterota > Arcobacter)
The steps and any description are KEGG's general ones. This genome's genes are matched to them by orthology.
Class: Pathway map

## UDP-MurNAc biosynthesis, Fru-6P => UDP-MurNAc (module M00995, complete in this genome)
1. D-Fructose 6-phosphate => D-Glucosamine 6-phosphate. L-Glutamine + D-Fructose 6-phosphate <=> L-Glutamate + D-Glucosamine 6-phosphate (R00768, EC 2.6.1.16). Catalysed by glutamine---fructose-6-phosphate transaminase (isomerizing): glmS (AACT_0709).
2. D-Glucosamine 6-phosphate => alpha-D-Glucosamine 1-phosphate. alpha-D-Glucosamine 1-phosphate <=> D-Glucosamine 6-phosphate (R02060, EC 5.4.2.10). Catalysed by phosphoglucosamine mutase: glmM (AACT_0254).
3. alpha-D-Glucosamine 1-phosphate => N-Acetyl-alpha-D-glucosamine 1-phosphate. Acetyl-CoA + alpha-D-Glucosamine 1-phosphate <=> CoA + N-Acetyl-alpha-D-glucosamine 1-phosphate (R05332, EC 2.3.1.157). Catalysed by bifunctional UDP-N-acetylglucosamine pyrophosphorylase / glucosamine-1-phosphate N-acetyltransferase: glmU (AACT_2831).
4. N-Acetyl-alpha-D-glucosamine 1-phosphate => UDP-N-acetyl-alpha-D-glucosamine. UTP + N-Acetyl-alpha-D-glucosamine 1-phosphate <=> Diphosphate + UDP-N-acetyl-alpha-D-glucosamine (R00416, EC 2.7.7.23). Catalysed by bifunctional UDP-N-acetylglucosamine pyrophosphorylase / glucosamine-1-phosphate N-acetyltransferase: glmU.
5. UDP-N-acetyl-alpha-D-glucosamine => UDP-N-acetyl-3-(1-carboxyvinyl)-D-glucosamine. Phosphoenolpyruvate + UDP-N-acetyl-alpha-D-glucosamine <=> UDP-N-acetyl-3-(1-carboxyvinyl)-D-glucosamine + Orthophosphate (R00660, EC 2.5.1.7). Catalysed by UDP-N-acetylglucosamine 1-carboxyvinyltransferase: murA (AACT_2411).
6. UDP-N-acetyl-3-(1-carboxyvinyl)-D-glucosamine => UDP-N-acetylmuramate. UDP-N-acetylmuramate + NAD+ <=> UDP-N-acetyl-3-(1-carboxyvinyl)-D-glucosamine + NADH + H+ (R03191, EC 1.3.1.98). Catalysed by UDP-N-acetylmuramate dehydrogenase: murB (AACT_2846). Alternatively: UDP-N-acetylmuramate + NADP+ <=> UDP-N-acetyl-3-(1-carboxyvinyl)-D-glucosamine + NADPH + H+ (R03192, EC 1.3.1.98). Catalysed by UDP-N-acetylmuramate dehydrogenase: murB.

## UDP-ManNAc3NAcA biosynthesis, UDP-GlcNAc => UDP-ManNAc3NAcA (module M01035, complete in this genome)
1. UDP-N-acetyl-alpha-D-glucosamine => UDP-N-acetyl-2-amino-2-deoxy-D-glucuronate. UDP-N-acetyl-alpha-D-glucosamine + 2 NAD+ + H2O <=> UDP-N-acetyl-2-amino-2-deoxy-D-glucuronate + 2 NADH + 2 H+ (R00421, EC 1.1.1.136). Catalysed by UDP-N-acetyl-D-glucosamine/UDP-N-acetyl-D-galactosamine dehydrogenase: AACT_0949, AACT_2373.
2. UDP-N-acetyl-2-amino-2-deoxy-D-glucuronate => UDP-2-acetamido-2-deoxy-alpha-D-ribo-hex-3-uluronate. UDP-N-acetyl-2-amino-2-deoxy-D-glucuronate + NAD+ <=> UDP-2-acetamido-2-deoxy-alpha-D-ribo-hex-3-uluronate + NADH + H+ (R10140, EC 1.1.1.335). Catalysed by UDP-N-acetyl-2-amino-2-deoxyglucuronate dehydrogenase: AACT_0950.
3. UDP-2-acetamido-2-deoxy-alpha-D-ribo-hex-3-uluronate => UDP-2-acetamido-3-amino-2,3-dideoxy-alpha-D-glucuronate. UDP-2-acetamido-2-deoxy-alpha-D-ribo-hex-3-uluronate + L-Glutamate <=> UDP-2-acetamido-3-amino-2,3-dideoxy-alpha-D-glucuronate + 2-Oxoglutarate (R10141, EC 2.6.1.98). Catalysed by UDP-2-acetamido-2-deoxy-ribo-hexuluronate aminotransferase: AACT_0952.
4. UDP-2-acetamido-3-amino-2,3-dideoxy-alpha-D-glucuronate => UDP-2,3-diacetamido-2,3-dideoxy-alpha-D-glucuronate. Acetyl-CoA + UDP-2-acetamido-3-amino-2,3-dideoxy-alpha-D-glucuronate <=> CoA + UDP-2,3-diacetamido-2,3-dideoxy-alpha-D-glucuronate (R10100, EC 2.3.1.201). Catalysed by UDP-2-acetamido-3-amino-2,3-dideoxy-glucuronate N-acetyltransferase: AACT_0951.
5. UDP-2,3-diacetamido-2,3-dideoxy-alpha-D-glucuronate <=> UDP-2,3-diacetamido-2,3-dideoxy-alpha-D-mannuronate (R09600, EC 5.1.3.23). Catalysed by UDP-GlcNAc3NAcA epimerase: AACT_0957.

## CMP-KDO biosynthesis, ribulose-5P => CMP-KDO (module M00063, complete in this genome)
1. D-Ribulose 5-phosphate => D-Arabinose 5-phosphate. D-Arabinose 5-phosphate <=> D-Ribulose 5-phosphate (R01530, EC 5.3.1.13). Catalysed by arabinose-5-phosphate isomerase: kpsF (AACT_0131).
2. D-Arabinose 5-phosphate => 3-Deoxy-D-manno-octulosonate 8-phosphate. 3-Deoxy-D-manno-octulosonate 8-phosphate + Orthophosphate <=> Phosphoenolpyruvate + D-Arabinose 5-phosphate + H2O (R03254, EC 2.5.1.55). Catalysed by 2-dehydro-3-deoxyphosphooctonate aldolase (KDO 8-P synthase): kdsA (AACT_2406).
3. 3-Deoxy-D-manno-octulosonate 8-phosphate => 3-Deoxy-D-manno-octulosonate. 3-Deoxy-D-manno-octulosonate 8-phosphate + H2O <=> 3-Deoxy-D-manno-octulosonate + Orthophosphate (R03350, EC 3.1.3.45). Catalysed by 3-deoxy-D-manno-octulosonate 8-phosphate phosphatase (KDO 8-P phosphatase): kdsC (AACT_1331).
4. 3-Deoxy-D-manno-octulosonate => CMP-3-deoxy-D-manno-octulosonate. CTP + 3-Deoxy-D-manno-octulosonate <=> Diphosphate + CMP-3-deoxy-D-manno-octulosonate (R03351, EC 2.7.7.38). Catalysed by 3-deoxy-manno-octulosonate cytidylyltransferase (CMP-KDO synthetase): kdsB (AACT_1470).

## UDP-Glc biosynthesis, Glc => UDP-Glc (module M00549, complete in this genome)
1. alpha-D-Glucose => alpha-D-Glucose 6-phosphate. ATP + alpha-D-Glucose <=> ADP + alpha-D-Glucose 6-phosphate (R01786, EC 2.7.1.2). Catalysed by glucokinase: glk (AACT_1609).
2. alpha-D-Glucose 6-phosphate => D-Glucose 1-phosphate. D-Glucose 1-phosphate <=> alpha-D-Glucose 6-phosphate (R00959, EC 5.4.2.2). Catalysed by phosphoglucomutase: pgmA (AACT_0228); phosphomannomutase / phosphoglucomutase: AACT_1090, AACT_2306.
3. D-Glucose 1-phosphate => UDP-glucose. UTP + D-Glucose 1-phosphate <=> Diphosphate + UDP-glucose (R00289, EC 2.7.7.9). Catalysed by UTP--glucose-1-phosphate uridylyltransferase: galU (AACT_1089), AACT_2323.

## UDP-GlcA/GalA biosynthesis, UDP-Glc => UDP-GlcA => UDP-GalA (module M00999, complete in this genome)
1. UDP-glucose => UDP-glucuronate. UDP-glucose + H2O + 2 NAD+ <=> UDP-glucuronate + 2 NADH + 2 H+ (R00286, EC 1.1.1.22). Catalysed by UDPglucose 6-dehydrogenase: AACT_2567.
2. UDP-glucuronate <=> UDP-D-galacturonate (R01385, EC 5.1.3.6). Catalysed by UDP-glucuronate 4-epimerase: AACT_2568.

## dTDP-L-Rha biosynthesis, Glc-1P => dTDP-L-Rha (module M00793, partly present)
1. D-Glucose 1-phosphate => dTDP-glucose. Reaction R02328. No gene is listed for this step.
2. dTDP-glucose => dTDP-4-oxo-6-deoxy-D-glucose. dTDP-glucose <=> dTDP-4-oxo-6-deoxy-D-glucose + H2O (R06513, EC 4.2.1.46). Catalysed by dTDP-glucose 4,6-dehydratase: AACT_0946.
3. dTDP-4-oxo-6-deoxy-D-glucose <=> dTDP-4-dehydro-beta-L-rhamnose (R06514, EC 5.1.3.13). Catalysed by dTDP-4-dehydrorhamnose 3,5-epimerase: AACT_0939, AACT_0965.
4. dTDP-4-dehydro-beta-L-rhamnose => dTDP-L-rhamnose. dTDP-L-rhamnose + NADP+ <=> dTDP-4-dehydro-beta-L-rhamnose + NADPH + H+ (R02777, EC 1.1.1.133). Catalysed by dTDP-4-dehydrorhamnose reductase: AACT_0941.

## GDP-Man biosynthesis, Man => GDP-Man (module M01015, partly present)
1. D-Mannose => D-Mannose 6-phosphate. Reaction R01326. No gene is listed for this step.
2. D-Mannose 6-phosphate <=> D-Mannose 1-phosphate (R01818, EC 5.4.2.8). Catalysed by phosphomannomutase / phosphoglucomutase: AACT_1090, AACT_2306; mannose-1-phosphate guanylyltransferase / phosphomannomutase: glgC_pgm (AACT_1606).
3. D-Mannose 1-phosphate => GDP-mannose. GTP + D-Mannose 1-phosphate <=> Diphosphate + GDP-mannose (R00885, EC 2.7.7.13). Catalysed by mannose-1-phosphate guanylyltransferase: AACT_2577; mannose-1-phosphate guanylyltransferase / phosphomannomutase: glgC_pgm.

## Further reactions
UDP-N-acetyl-alpha-D-glucosamine => UDP-2-acetamido-4-dehydro-2,6-dideoxyglucose. UDP-N-acetyl-alpha-D-glucosamine <=> UDP-2-acetamido-4-dehydro-2,6-dideoxyglucose + H2O (R10266, EC 4.2.1.135). Catalysed by UDP-N-acetylglucosamine 4,6-dehydratase: AACT_0966.
Sedoheptulose 7-phosphate <=> D-glycero-beta-D-manno-Heptose 7-phosphate (R05645, EC 5.3.1.28). Catalysed by D-sedoheptulose 7-phosphate isomerase: gmhA (AACT_2364).
ADP-D-glycero-beta-D-manno-heptose <=> ADP-L-glycero-beta-D-manno-heptose (R05176, EC 5.1.3.20). Catalysed by ADP-L-glycero-D-manno-heptose 6-epimerase: waaD (AACT_2362).
UDP-2-acetamido-2,6-dideoxy-beta-L-arabino-hexos-4-ulose <=> UDP-2-acetamido-2,6-dideoxy-beta-L-lyxo-4-hexulose (R12553, EC 1.1.1.367). Catalysed by UDP-2-acetamido-2,6-beta-L-arabino-hexul-4-ose reductase: AACT_2069.
UDP-2-acetamido-2,6-dideoxy-beta-L-lyxo-4-hexulose => UDP-2-acetamido-2,6-dideoxy-beta-L-talose. UDP-2-acetamido-2,6-dideoxy-beta-L-lyxo-4-hexulose + NADPH + H+ <=> UDP-2-acetamido-2,6-dideoxy-beta-L-talose + NADP+ (R12552, EC 1.1.1.367). Catalysed by UDP-2-acetamido-2,6-beta-L-arabino-hexul-4-ose reductase: AACT_2069.
Sedoheptulose 7-phosphate <=> D-glycero-alpha-D-manno-Heptose 7-phosphate (R09769, EC 5.3.1.28). Catalysed by D-sedoheptulose 7-phosphate isomerase: gmhA.
UDP-N-acetyl-D-galactosamine => UDP-N-acetyl-D-galactosaminuronic acid. UDP-N-acetyl-D-galactosamine + 2 NAD+ + H2O <=> UDP-N-acetyl-D-galactosaminuronic acid + 2 NADH + 2 H+ (R06894, EC 1.1.1.-). Catalysed by UDP-N-acetyl-D-glucosamine/UDP-N-acetyl-D-galactosamine dehydrogenase: AACT_0949, AACT_2373.
alpha-D-Galactose 1-phosphate => UDP-alpha-D-galactose. UDP-glucose + alpha-D-Galactose 1-phosphate <=> D-Glucose 1-phosphate + UDP-alpha-D-galactose (R00955, EC 2.7.7.12). Catalysed by UDPglucose--hexose-1-phosphate uridylyltransferase: galT (AACT_1603).
UDP-glucose <=> UDP-alpha-D-galactose (R00291, EC 5.1.3.2). Catalysed by UDP-glucose 4-epimerase: AACT_0948, AACT_2564.
dTDP-6-deoxy-beta-L-talose <=> dTDP-L-rhamnose (R10279, EC 5.1.3.25). Catalysed by dTDP-L-rhamnose 4-epimerase: AACT_1513.
alpha-D-Glucose 6-phosphate <=> D-Fructose 6-phosphate (R13199, EC 5.3.1.9). Catalysed by glucose-6-phosphate isomerase: pgiB (AACT_0287), pgi (AACT_1088).
D-Fructose => D-Fructose 6-phosphate. ATP + D-Fructose <=> ADP + D-Fructose 6-phosphate (R00760, EC 2.7.1.4). Catalysed by fructokinase: AACT_1911.

## Modules complete in this genome
CMP-KDO biosynthesis, ribulose-5P => CMP-KDO (M00063)
UDP-Glc biosynthesis, Glc => UDP-Glc (M00549)
UDP-GlcNAc biosynthesis, prokaryotes, Fru-6P => UDP-GlcNAc (M00909)
UDP-MurNAc biosynthesis, Fru-6P => UDP-MurNAc (M00995)
UDP-GlcA/GalA biosynthesis, UDP-Glc => UDP-GlcA => UDP-GalA (M00999)
UDP-ManNAc3NAcA biosynthesis, UDP-GlcNAc => UDP-ManNAc3NAcA (M01035)
